One subsystem of bin.107 (ParkinsonLab/Chicken_microbiome), a genome-scale metabolic model of an organism or community that the file does not name: 4 reactions and 1 gene.
The model file names no subsystems; reactions are grouped by the subsystem or pathway that their identifiers have in BiGG, VMH, KEGG or MetaCyc, so a group may be only a fragment of its pathway.

1. D-fructose-1,6-bisphosphate D-glyceraldehyde-3-phosphate-lyase (glycerone-phosphate-forming), EC 4.1.2.13, 4.1.2.7
   D-fructose-1,6-bisphosphate <=> Glyceraldehyde3-phosphate + Glycerone-phosphate  (cytosol)
   Genes: k141_188815_2430_3353

2. Sedoheptulose 1,7-bisphosphate D-glyceraldehyde-3-phosphate-lyase, EC 4.1.2.13, 4.1.2.7
   Sedoheptulose 1,7-bisphosphate <=> Glycerone-phosphate + D-Erythrose4-phosphate  (cytosol)
   Genes: k141_188815_2430_3353

3. D-Fructose 1-phosphate D-glyceraldehyde-3-phosphate-lyase, EC 4.1.2.13, 4.1.2.7
   D-fructose-1-phosphate <=> Glycerone-phosphate + D-Glyceraldehyde  (cytosol)
   Genes: k141_188815_2430_3353

4. beta-D-fructose-1,6-bisphosphate D-glyceraldehyde-3-phosphate-lyase (glycerone-phosphate-forming), EC 4.1.2.13, 4.1.2.7
   1,6-di-O-phosphonato-beta-D-fructofuranose <=> Glyceraldehyde3-phosphate + Glycerone-phosphate  (cytosol)
   Genes: k141_188815_2430_3353

Subsystem: formaldehyde assimilation II (assimilatory RuMP Cycle)